# Cardiolipin Biosynthesis CL(16:0/20:4(5Z,8Z,11Z,14Z)/18:1(11Z)/18:1(11Z)) (SMP0092785, PW093806)

Organism: Rattus norvegicus
Category: Metabolite Pathway / Metabolic

## Summary
Cardiolipin (CL) is an important component of the inner mitochondrial membrane where it constitutes about 20% of the total lipid composition. It is essential for the optimal function of numerous enzymes that are involved in mitochondrial energy metabolism (Wikipedia). Cardiolipin biosynthesis occurs mainly in the mitochondria, but there also exists an alternative synthesis route for CDP-diacylglycerol that takes place in the endoplasmic reticulum. This second route may supplement this pathway. All membrane-localized enzymes are coloured dark green in the image. First, dihydroxyacetone phosphate (or glycerone phosphate) from glycolysis is used by the cytosolic enzyme glycerol-3-phosphate dehydrogenase [NAD(+)] to synthesize sn-glycerol 3-phosphate. Second, the mitochondrial outer membrane enzyme glycerol-3-phosphate acyltransferase esterifies an acyl-group to the sn-1 position of sn-glycerol 3-phosphate to form 1-acyl-sn-glycerol 3-phosphate (lysophosphatidic acid or LPA). Third, the enzyme 1-acyl-sn-glycerol-3-phosphate acyltransferase converts LPA into phosphatidic acid (PA or 1,2-diacyl-sn-glycerol 3-phosphate) by esterifying an acyl-group to the sn-2 position of the glycerol backbone. PA is then transferred to the inner mitochondrial membrane to continue cardiolipin synthesis. Fourth, magnesium-dependent phosphatidate cytidylyltransferase catalyzes the conversion of PA into CDP-diacylglycerol. Fifth, CDP-diacylglycerol--glycerol-3-phosphate 3-phosphatidyltransferase synthesizes phosphatidylglycerophosphate (PGP). Sixth, phosphatidylglycerophosphatase and protein-tyrosine phosphatase dephosphorylates PGP to form phosphatidylglycerol (PG). Last, cardiolipin synthase catalyzes the synthesis of cardiolipin by transferring a phosphatidyl group from a second CDP-diacylglycerol to PG. It requires a divalent metal cation cofactor.

## Proteins
Phosphatidate cytidylyltransferase (Cds2, G3V8W2); Phosphatidylglycerophosphatase and protein-tyrosine phosphatase 1 (Ptpmt1, G3V7B6); CDP-diacylglycerol--glycerol-3-phosphate 3-phosphatidyltransferase (Pgs1, D4A5W8); Cardiolipin synthase (CMP-forming) (Crls1, Q5U2V5); Glycerol-3-phosphate dehydrogenase [NAD(+)] (Gpd1l, D3ZAP9); Glycerol-3-phosphate acyltransferase 2, mitochondrial (Gpat2, D3ZI76); 1-acylglycerol-3-phosphate O-acyltransferase 1

## Metabolites
Arachidonyl-CoA; CDP-DG(16:0/20:4(5Z,8Z,11Z,14Z)); CDP-DG(18:1(11Z)/18:1(11Z)); CL(16:0/20:4(5Z,8Z,11Z,14Z)/18:1(11Z)/18:1(11Z)); Coenzyme A; Cytidine monophosphate; Cytidine triphosphate; Dihydroxyacetone phosphate; Glycerol 3-phosphate; Hydrogen Ion; LPA(16:0/0:0); NAD; NADH; PA(16:0/20:4(5Z,8Z,11Z,14Z)); PG(16:0/20:4(5Z,8Z,11Z,14Z)); PGP(16:0/20:4(5Z,8Z,11Z,14Z)); Palmityl-CoA; Phosphate; Pyrophosphate; Water

## Reactions and transport
1. NADH + Dihydroxyacetone phosphate + Hydrogen Ion => NAD + Glycerol 3-phosphate; catalysed by Glycerol-3-phosphate dehydrogenase [NAD(+)], cytoplasmic (Gpd1l)
2. Palmityl-CoA + Glycerol 3-phosphate => Coenzyme A + LPA(16:0/0:0); catalysed by Glycerol-3-phosphate acyltransferase 2, mitochondrial (Gpat2)
3. Arachidonyl-CoA + LPA(16:0/0:0) => Coenzyme A + PA(16:0/20:4(5Z,8Z,11Z,14Z)); catalysed by 1-acylglycerol-3-phosphate O-acyltransferase 1
4. Transport: PA(16:0/20:4(5Z,8Z,11Z,14Z)) [Mitochondrial Outer Membrane] => PA(16:0/20:4(5Z,8Z,11Z,14Z)) [Mitochondrial Inner Membrane]
5. Cytidine triphosphate + PA(16:0/20:4(5Z,8Z,11Z,14Z)) => CDP-DG(16:0/20:4(5Z,8Z,11Z,14Z)) + Pyrophosphate; catalysed by Phosphatidate cytidylyltransferase (Cds2); EC 2.7.7.41
6. CDP-DG(16:0/20:4(5Z,8Z,11Z,14Z)) + Glycerol 3-phosphate => Cytidine monophosphate + PGP(16:0/20:4(5Z,8Z,11Z,14Z)); catalysed by CDP-diacylglycerol--glycerol-3-phosphate 3-phosphatidyltransferase (Pgs1); EC 2.7.8.5
7. Water + PGP(16:0/20:4(5Z,8Z,11Z,14Z)) => PG(16:0/20:4(5Z,8Z,11Z,14Z)) + Phosphate; catalysed by Phosphatidylglycerophosphatase and protein-tyrosine phosphatase 1 (Ptpmt1)
8. PG(16:0/20:4(5Z,8Z,11Z,14Z)) + CDP-DG(18:1(11Z)/18:1(11Z)) => Cytidine monophosphate + CL(16:0/20:4(5Z,8Z,11Z,14Z)/18:1(11Z)/18:1(11Z)); catalysed by Cardiolipin synthase (CMP-forming) (Crls1)

## Linked pathways
Glycolysis via Dihydroxyacetone phosphate

## References
PMID 15057822, PMID 22673903, PMID 15489334, PMID 15632090